One subsystem of LPL_AU2 (Devlin-Moyer/macaw), a genome-scale metabolic model of Lactiplantibacillus plantarum WCFS1: 10 reactions and 8 genes.

1. Phosphogluconate dehydrogenase, EC 1.1.1.351, 1.1.1.44
   6-Phospho-D-gluconate + NADP+ => CO2 + NADPH + D-Ribulose 5-phosphate  (cytosol)
   Genes: (lp_1251) or (lp_1541)

2. Alanyl aminopeptidase (cys-gly), EC 3.4.11.1, 3.4.11.2, 3.4.11.23
   Cys Gly C5H10N2O3S + H2O => L-Cysteine + Glycine  (cytosol)
   Genes: lp_0937

3. Ribonucleoside-diphosphate reductase (UDP), EC 1.17.4.1
   Reduced thioredoxin + UDP C9H11N2O12P2 => Oxidized thioredoxin + DUDP C9H11N2O11P2 + H2O  (cytosol)
   Genes: lp_0692 and lp_0693

4. Ribonucleoside-diphosphate reductase (ADP), EC 1.17.4.1
   ADP C10H12N5O10P2 + Reduced thioredoxin => Oxidized thioredoxin + H2O + DADP C10H12N5O9P2  (cytosol)
   Genes: lp_0692 and lp_0693

5. Glucose 6-phosphate dehydrogenase, EC 1.1.1.363, 1.1.1.49
   D-Glucose 6-phosphate + NADP+ <=> NADPH + 6-phospho-D-glucono-1,5-lactone + H+  (cytosol)
   Genes: lp_2681

6. Ribonucleoside-diphosphate reductase (GDP), EC 1.17.4.1
   Reduced thioredoxin + GDP C10H12N5O11P2 => DGDP C10H12N5O10P2 + H2O + Oxidized thioredoxin  (cytosol)
   Genes: lp_0692 and lp_0693

7. Ribonucleoside-diphosphate reductase (CDP), EC 1.17.4.1
   CDP C9H12N3O11P2 + Reduced thioredoxin => DCDP C9H12N3O10P2 + H2O + Oxidized thioredoxin  (cytosol)
   Genes: lp_0692 and lp_0693

8. Glutathione peroxidase, EC 1.11.1.9
   Hydrogen peroxide + 2 Reduced glutathione <=> Oxidized glutathione + 2 H2O  (extracellular)
   Genes: lp_0220

9. Glutathione peridoxase, EC 1.11.1.9
   2 Reduced glutathione + Hydrogen peroxide => 2 H2O + Oxidized glutathione  (cytosol)
   Genes: lp_0220

10. Glutathione oxidoreductase, EC 1.8.1.7
   H+ + Oxidized glutathione + NADPH <=> 2 Reduced glutathione + NADP+  (cytosol)
   Genes: lp_0369

Genes: lp_1251, lp_1541, lp_0937, lp_0692, lp_0693, lp_0220, lp_2681, lp_0369

Subsystem: map00480